One subsystem of C_beijerinckii_13821 (DriesClose/Validation-PaRMMoSaHN), a genome-scale metabolic model of an organism or community that the file does not name: 4 reactions and 5 genes.

- ATP + L-Lyxulose -> H+ + ADP + L-Xylulose 5-phosphate in the cytosol. ATP:L-xylulose 5-phosphotransferase (EC 2.7.1.53), encoded by EGBHEG_03090. MetaNetX MNXR105256.
- L-ribulose-5-phosphate <-> L-Xylulose 5-phosphate in the cytosol. L-ribulose-5-phosphate 3-epimerase (EC 5.1.3.22), encoded by EGBHEG_09655. KEGG R03244; MetaNetX MNXR105224.
- L-ribulose-5-phosphate <-> D-Xylulose5-phosphate in the cytosol. L-ribulose-5-phosphate 4-epimerase (EC 5.1.3.4), encoded by EGBHEG_09045 or EGBHEG_09650 or EGBHEG_25685. KEGG R05850; MetaNetX MNXR103434.
- ATP + 3-Dehydro-L-gulonate -> H+ + ADP + 3-keto-L-gulonate-6-phosphate in the cytosol. ATP:3-dehydro-L-gulonate 6-phosphotransferase (EC 2.7.1.53), encoded by EGBHEG_03090. KEGG R07127; MetaNetX MNXR94909.

Subsystem: L-lyxose degradation